AGORA2 Pseudomonas putida SJTE 1: Unassigned
Organism: Pseudomonas putida SJTE 1
5 reactions and 6 genes.
Reactions are grouped by the subsystem they have in other AGORA2 strains.

- ATP + H+ + Propionate -> Propinol adenylate + Diphosphate in the cytoplasm. Propanoate:CoA ligase (AMP-forming) irreversible, encoded by A210_RS23155 or A210_RS07115.
- Propinol adenylate + CoA <-> AMP + H+ + Propanoyl-CoA in the cytoplasm. Propinol Adenylate:Coa Ligase (AMP-Forming) Ec:6.2.1.17 Ec:6.2.1.1, encoded by A210_RS23155 or A210_RS07115.
- ATP + D-glycerate -> 3-Phospho-D-glycerate + ADP + H+ in the cytoplasm. ATP:(R)-Glycerate 3-Phosphotransferase Ec:2.7.1.31, encoded by A210_RS07830 or A210_RS13340.
- Isocitrate + NADP+ <-> oxalatosuccinate(3-) + H+ + NADPH in the cytoplasm. Isocitrate:NADP+ Oxidoreductase (Decarboxylating) Ec:1.1.1.42, encoded by A210_RS09115 or A210_RS09120.
- oxalatosuccinate(3-) + H+ -> 2-Oxoglutarate + CO2 in the cytoplasm. Oxalosuccinate:NADP+ Oxidoreductase (Decarboxylating) Ec:1.1.1.42, encoded by A210_RS09115 or A210_RS09120.

Genes: A210_RS09115, A210_RS09120, A210_RS23155, A210_RS07115, A210_RS07830, A210_RS13340